Path2Models BMID000000141508: Caprolactam degradation
Organism: Thermoanaerobacterium thermosaccharolyticum (strain ATCC 7956 / DSM 571 / NCIB 9385 / NCA 3814)
1 reaction and 2 genes.
The model assigns no subsystems; reactions are grouped by the KEGG pathway of their KEGG reaction, so a group may be only a fragment of its pathway. Arrows are two-way because the pipeline did not curate directions.

- H(+) + NADH(2-) + 3-oxoadipyl-CoA(5-) <-> 3-hydroxyadipyl-CoA + NAD(+) in the intracellular. (S)-3-hydroxyacyl-CoA:NAD+ oxidoreductase (EC 1.1.1.157, 1.1.1.35), encoded by TTHE_RS08235 [Tthe_1657] or MetaCyc_GHGH_1703_MONOMER. KEGG R06941.